lista-GEM (LabFisUFV/lista-GEM): Transport (part 4 of 6)
Organism: an organism or community that the file does not name
958 reactions and 207 genes.
The model file names no subsystems; reactions are grouped by the subsystem or pathway that their identifiers have in BiGG, VMH, KEGG or MetaCyc, so a group may be only a fragment of its pathway.

532. phosphatidate (1-18:0, 2-18:1) transport, ER membrane-Golgi membrane
   phosphatidate (1-18:0, 2-18:1) [endoplasmic reticulum membrane] <=> phosphatidate (1-18:0, 2-18:1) [Golgi membrane]

533. 1-phosphatidyl-1D-myo-inositol (1-16:0, 2-18:1) transport, ER membrane-Golgi membrane
   1-phosphatidyl-1D-myo-inositol (1-16:0, 2-18:1) [endoplasmic reticulum membrane] <=> 1-phosphatidyl-1D-myo-inositol (1-16:0, 2-18:1) [Golgi membrane]

534. IPC synthase (PI (1-16:0, 2-18:1) ceramide-1 (C24))
   ceramide-1 (C24) [Golgi] + 1-phosphatidyl-1D-myo-inositol (1-16:0, 2-18:1) [Golgi membrane] => inositol-P-ceramide A (C24) [Golgi] + diglyceride (1-16:0, 2-18:1) [Golgi membrane]
   Genes: ODQ72194.1 and ODQ75467.1

535. IPC transport
   inositol-P-ceramide A (C24) [Golgi] <=> inositol-P-ceramide A (C24) [endoplasmic reticulum]
   Note: Modeling reaction required for intercellular transport, gene unknown

536. IPC synthase (PI (1-16:0, 2-18:1) ceramide-1 (C26))
   ceramide-1 (C26) [Golgi] + 1-phosphatidyl-1D-myo-inositol (1-16:0, 2-18:1) [Golgi membrane] => inositol-P-ceramide A (C26) [Golgi] + diglyceride (1-16:0, 2-18:1) [Golgi membrane]
   Genes: ODQ72194.1 and ODQ75467.1

537. IPC transport
   inositol-P-ceramide A (C26) [Golgi] <=> inositol-P-ceramide A (C26) [endoplasmic reticulum]
   Note: Modeling reaction required for intercellular transport, gene unknown

538. 1-phosphatidyl-1D-myo-inositol (1-18:0, 2-18:1) transport, ER membrane-Golgi membrane
   1-phosphatidyl-1D-myo-inositol (1-18:0, 2-18:1) [endoplasmic reticulum membrane] <=> 1-phosphatidyl-1D-myo-inositol (1-18:0, 2-18:1) [Golgi membrane]

539. IPC synthase (PI (1-18:0, 2-18:1) ceramide-1 (C24))
   ceramide-1 (C24) [Golgi] + 1-phosphatidyl-1D-myo-inositol (1-18:0, 2-18:1) [Golgi membrane] => inositol-P-ceramide A (C24) [Golgi] + diglyceride (1-18:0, 2-18:1) [Golgi membrane]
   Genes: ODQ72194.1 and ODQ75467.1

540. IPC synthase (PI (1-18:0, 2-18:1) ceramide-1 (C26))
   ceramide-1 (C26) [Golgi] + 1-phosphatidyl-1D-myo-inositol (1-18:0, 2-18:1) [Golgi membrane] => inositol-P-ceramide A (C26) [Golgi] + diglyceride (1-18:0, 2-18:1) [Golgi membrane]
   Genes: ODQ72194.1 and ODQ75467.1

541. phosphatidate (1-16:0, 2-18:1) transport, ER membrane-vacuolar membrane
   phosphatidate (1-16:0, 2-18:1) [endoplasmic reticulum membrane] <=> phosphatidate (1-16:0, 2-18:1) [vacuolar membrane]

542. phosphatidate (1-18:0, 2-18:1) transport, ER membrane-vacuolar membrane
   phosphatidate (1-18:0, 2-18:1) [endoplasmic reticulum membrane] <=> phosphatidate (1-18:0, 2-18:1) [vacuolar membrane]

543. 1-phosphatidyl-1D-myo-inositol (1-16:0, 2-18:1) transport, ER membrane-vacuolar membrane
   1-phosphatidyl-1D-myo-inositol (1-16:0, 2-18:1) [endoplasmic reticulum membrane] <=> 1-phosphatidyl-1D-myo-inositol (1-16:0, 2-18:1) [vacuolar membrane]

544. 1-phosphatidyl-1D-myo-inositol (1-18:0, 2-18:1) transport, ER membrane-vacuolar membrane
   1-phosphatidyl-1D-myo-inositol (1-18:0, 2-18:1) [endoplasmic reticulum membrane] <=> 1-phosphatidyl-1D-myo-inositol (1-18:0, 2-18:1) [vacuolar membrane]

545. phosphatidyl-L-serine (1-16:0, 2-18:1) transport, ER membrane-vacuolar membrane
   phosphatidyl-L-serine (1-16:0, 2-18:1) [endoplasmic reticulum membrane] <=> phosphatidyl-L-serine (1-16:0, 2-18:1) [vacuolar membrane]

546. phosphatidyl-L-serine (1-18:0, 2-18:1) transport, ER membrane-vacuolar membrane
   phosphatidyl-L-serine (1-18:0, 2-18:1) [endoplasmic reticulum membrane] <=> phosphatidyl-L-serine (1-18:0, 2-18:1) [vacuolar membrane]

547. 1-phosphatidyl-1D-myo-inositol (1-16:0, 2-18:1) transport, ER membrane-cell envelope
   1-phosphatidyl-1D-myo-inositol (1-16:0, 2-18:1) [endoplasmic reticulum membrane] <=> 1-phosphatidyl-1D-myo-inositol (1-16:0, 2-18:1) [cell envelope]

548. 1-phosphatidyl-1D-myo-inositol (1-18:0, 2-18:1) transport, ER membrane-cell envelope
   1-phosphatidyl-1D-myo-inositol (1-18:0, 2-18:1) [endoplasmic reticulum membrane] <=> 1-phosphatidyl-1D-myo-inositol (1-18:0, 2-18:1) [cell envelope]

549. phosphatidylcholine (1-16:0, 2-18:1) transport, ER membrane-cell envelope
   phosphatidylcholine (1-16:0, 2-18:1) [endoplasmic reticulum membrane] <=> phosphatidylcholine (1-16:0, 2-18:1) [cell envelope]

550. phosphatidylcholine (1-18:0, 2-18:1) transport, ER membrane-cell envelope
   phosphatidylcholine (1-18:0, 2-18:1) [endoplasmic reticulum membrane] <=> phosphatidylcholine (1-18:0, 2-18:1) [cell envelope]

551. phosphatidylethanolamine (1-16:0, 2-18:1) transport, ER membrane-cell envelope
   phosphatidylethanolamine (1-16:0, 2-18:1) [endoplasmic reticulum membrane] <=> phosphatidylethanolamine (1-16:0, 2-18:1) [cell envelope]

552. phosphatidylethanolamine (1-18:0, 2-18:1) transport, ER membrane-cell envelope
   phosphatidylethanolamine (1-18:0, 2-18:1) [endoplasmic reticulum membrane] <=> phosphatidylethanolamine (1-18:0, 2-18:1) [cell envelope]

553. phosphatidyl-L-serine (1-16:0, 2-18:1) transport, ER membrane-cell envelope
   phosphatidyl-L-serine (1-16:0, 2-18:1) [endoplasmic reticulum membrane] <=> phosphatidyl-L-serine (1-16:0, 2-18:1) [cell envelope]

554. phosphatidyl-L-serine (1-18:0, 2-18:1) transport, ER membrane-cell envelope
   phosphatidyl-L-serine (1-18:0, 2-18:1) [endoplasmic reticulum membrane] <=> phosphatidyl-L-serine (1-18:0, 2-18:1) [cell envelope]

555. cerotic acid transport, cell envelope-ER membrane
   cerotic acid [cell envelope] <=> cerotic acid [endoplasmic reticulum membrane]
   Note: Modeling reaction required for intercellular transport, gene unknown

556. cerotic acid transport, ER membrane-lipid particle
   cerotic acid [endoplasmic reticulum membrane] <=> cerotic acid [lipid particle]
   Note: Modeling reaction required for intercellular transport, gene unknown

557. cerotic acid transport, ER membrane-ER
   cerotic acid [endoplasmic reticulum membrane] <=> cerotic acid [endoplasmic reticulum]
   Note: Modeling reaction required for intercellular transport, gene unknown

558. zymosteryl palmitoleate transport, ER membrane-cell envelope
   zymosteryl palmitoleate [endoplasmic reticulum membrane] <=> zymosteryl palmitoleate [cell envelope]
   Note: Modeling reaction required for intercellular transport, gene unknown

559. zymosteryl oleate transport, ER membrane-cell envelope
   zymosteryl oleate [endoplasmic reticulum membrane] <=> zymosteryl oleate [cell envelope]
   Note: Modeling reaction required for intercellular transport, gene unknown

560. 1-phosphatidyl-1D-myo-inositol (1-16:0, 2-18:1) transport, ER membrane-nucleus
   1-phosphatidyl-1D-myo-inositol (1-16:0, 2-18:1) [endoplasmic reticulum membrane] <=> 1-phosphatidyl-1D-myo-inositol (1-16:0, 2-18:1) [nucleus]

561. 1-phosphatidyl-1D-myo-inositol (1-18:0, 2-18:1) transport, ER membrane-nucleus
   1-phosphatidyl-1D-myo-inositol (1-18:0, 2-18:1) [endoplasmic reticulum membrane] <=> 1-phosphatidyl-1D-myo-inositol (1-18:0, 2-18:1) [nucleus]

562. phosphate transport, ER-ER membrane
   phosphate [endoplasmic reticulum] => phosphate [endoplasmic reticulum membrane]
   Note: Modeling reaction required for intercellular transport, gene unknown

563. 1-phosphatidyl-1D-myo-inositol 3-phosphate (1-16:0, 2-18:1) transport, vacuolar membrane-Golgi membrane
   1-phosphatidyl-1D-myo-inositol 3-phosphate (1-16:0, 2-18:1) [vacuolar membrane] <=> 1-phosphatidyl-1D-myo-inositol 3-phosphate (1-16:0, 2-18:1) [Golgi membrane]

564. 1-phosphatidyl-1D-myo-inositol 3-phosphate (1-18:0, 2-18:1) transport, vacuolar membrane-Golgi membrane
   1-phosphatidyl-1D-myo-inositol 3-phosphate (1-18:0, 2-18:1) [vacuolar membrane] <=> 1-phosphatidyl-1D-myo-inositol 3-phosphate (1-18:0, 2-18:1) [Golgi membrane]

565. 1-phosphatidyl-1D-myo-inositol 3,5-bisphosphate (1-16:0, 2-18:1) transport, vacuolar membrane-cell envelope
   1-phosphatidyl-1D-myo-inositol 3,5-bisphosphate (1-16:0, 2-18:1) [vacuolar membrane] <=> 1-phosphatidyl-1D-myo-inositol 3,5-bisphosphate (1-16:0, 2-18:1) [cell envelope]

566. 1-phosphatidyl-1D-myo-inositol 3,5-bisphosphate (1-18:0, 2-18:1) transport, vacuolar membrane-cell envelope
   1-phosphatidyl-1D-myo-inositol 3,5-bisphosphate (1-18:0, 2-18:1) [vacuolar membrane] <=> 1-phosphatidyl-1D-myo-inositol 3,5-bisphosphate (1-18:0, 2-18:1) [cell envelope]

567. H+ transport, mitochondrion-mitochondrial membrane
   H+ [mitochondrion] <=> H+ [mitochondrial membrane]
   Note: Modeling reaction required for intercellular transport, gene unknown

568. CMP transport, mitochondrion-mitochondrial membrane
   CMP [mitochondrion] <=> CMP [mitochondrial membrane]
   Note: Modeling reaction required for intercellular transport, gene unknown

569. phosphate transport, mitochondrion-mitochondrial membrane
   phosphate [mitochondrion] <=> phosphate [mitochondrial membrane]
   Note: Modeling reaction required for intercellular transport, gene unknown

570. diphosphate transport, mitochondrion-mitochondrial membrane
   diphosphate [mitochondrion] <=> diphosphate [mitochondrial membrane]
   Note: Modeling reaction required for intercellular transport, gene unknown

571. phosphatidylcholine transport, ER membrane-cytoplasm
   phosphatidylcholine backbone [endoplasmic reticulum membrane] <=> phosphatidylcholine backbone [cytoplasm]
   Note: Modeling reaction required for intercellular transport, gene unknown

572. phosphatidylethanolamine transport, ER membrane-cytoplasm
   phosphatidylethanolamine backbone [endoplasmic reticulum membrane] <=> phosphatidylethanolamine backbone [cytoplasm]
   Note: Modeling reaction required for intercellular transport, gene unknown

573. triglyceride transport, ER membrane-cytoplasm
   triglyceride backbone [endoplasmic reticulum membrane] <=> triglyceride backbone [cytoplasm]
   Note: Modeling reaction required for intercellular transport, gene unknown

574. heme a transport
   heme a [mitochondrion] <=> heme a [cytoplasm]
   Note: Modeling reaction required for intercellular transport, gene unknown

575. Probable diacetyl reductase [(R)-acetoin forming] 2 (EC 1.1.1.303)
   NAD [nucleus] + (R)-acetoin [nucleus] <=> H+ [cytoplasm] + diacetyl [nucleus] + NADH [nucleus]
   Genes: ODQ72871.1
   Note: Included by getModelFromHomology

576. Probable metabolite transport protein YBR241C
   D-fructose [cytoplasm] <=> D-fructose [vacuole]
   Genes: ODQ68801.1 or ODQ71494.1 or ODQ73477.1
   Note: Included by getModelFromHomology

577. Probable metabolite transport protein YBR241C
   D-galactose [cytoplasm] <=> D-galactose [vacuole]
   Genes: ODQ68801.1 or ODQ71494.1 or ODQ73477.1
   Note: Included by getModelFromHomology

578. Probable ATP-dependent permease
   cholesterol [endoplasmic reticulum] <=> cholesterol [endoplasmic reticulum membrane]
   Genes: ODQ68892.1 or ODQ69377.1 or ODQ69483.1 or ODQ71421.1 or ODQ73363.1 or ODQ74983.1 or ODQ76136.1
   Note: Included by getModelFromHomology

579. Manganese-transporting ATPase 1 (EC 3.6.3.-)
   ATP [cytoplasm] + H2O [cytoplasm] + Mn(2+) [cytoplasm] <=> ADP [cytoplasm] + H+ [cytoplasm] + phosphate [cytoplasm] + Mn(2+) [endoplasmic reticulum]
   Genes: ODQ69517.1
   Note: Included by getModelFromHomology

580. Zinc transporter YKE4
   Zn(2+) [mitochondrion] <=> Zn(2+) [vacuole]
   Genes: ODQ72480.1
   Note: Included by getModelFromHomology

581. Sodium transport ATPase 5 (EC 3.6.3.7)
   ATP [cytoplasm] + H2O [cytoplasm] + sodium [cytoplasm] => ADP [cytoplasm] + H+ [cytoplasm] + phosphate [cytoplasm] + sodium [extracellular]
   Genes: ODQ70510.1 or ODQ72644.1
   Note: Included by getModelFromHomology

582. Broad-range acid phosphatase DET1 (EC 3.1.3.-) (Decreased ergosterol transport protein 1)
   ATP [cytoplasm] + H2O [cytoplasm] + sterols [extracellular] <=> ADP [cytoplasm] + H+ [cytoplasm] + phosphate [cytoplasm] + sterols [cytoplasm]
   Genes: ODQ68892.1 or ODQ69081.1 or ODQ69377.1 or ODQ69483.1 or ODQ71421.1 or ODQ72299.1 or ODQ73363.1 or ODQ74983.1 or ODQ76136.1
   Note: Included by getModelFromHomology

583. Calcium-transporting ATPase 2 (EC 3.6.3.8) (Vacuolar Ca(2+)-ATPase)
   H2O [vacuole] + Ca(2+) [cytoplasm] + ATP [vacuole] => H+ [vacuole] + phosphate [vacuole] + Ca(2+) [vacuole] + ADP [vacuole]
   Genes: ODQ75230.1
   Note: Included by getModelFromHomology

584. Calcium-transporting ATPase 2 (EC 3.6.3.8) (Vacuolar Ca(2+)-ATPase)
   H2O [cytoplasm] + Ca(2+) [cytoplasm] + ATP [vacuole] => H+ [vacuole] + phosphate [vacuole] + Ca(2+) [vacuole] + ADP [vacuole]
   Genes: ODQ69892.1
   Note: Included by getModelFromHomology

585. Anion/proton exchange transporter GEF1 (CLC protein GEF1) (ClC-A) (ClC-Y1) (Voltage-gated chloride channel) [Cleaved into: GEF1 N-terminal; GEF1 C-terminal]
   chloride [Golgi] <=> chloride [cytoplasm]
   Genes: ODQ72913.1 or ODQ73524.1
   Note: Included by getModelFromHomology

586. Probable phospholipid-transporting ATPase DNF3 (EC 3.6.3.1) (Aminophospholipid translocase) (APT) (Phospholipid translocase) (PLT)
   H2O [endoplasmic reticulum membrane] + ATP [endoplasmic reticulum membrane] + phospholipid [endoplasmic reticulum membrane] => H+ [endoplasmic reticulum membrane] + phosphate [endoplasmic reticulum membrane] + phospholipid [Golgi membrane] + ADP [endoplasmic reticulum membrane]
   Genes: ODQ72927.1 or ODQ74892.1 or ODQ75538.1
   Note: Included by getModelFromHomology

587. Magnesium transporter MRS2, mitochondrial (RNA-splicing protein MRS2)
   Mg(2+) [cytoplasm] <=> Mg(2+) [mitochondrion]
   Genes: ODQ74885.1
   Note: Included by getModelFromHomology

588. Copper-transporting ATPase (EC 3.6.3.54) (Cu(2+)-ATPase)
   ATP [cytoplasm] + H2O [cytoplasm] + Cu2(+) [cytoplasm] => ADP [cytoplasm] + H+ [cytoplasm] + phosphate [cytoplasm] + Cu2(+) [Golgi]
   Genes: ODQ71331.1
   Note: Included by getModelFromHomology

589. Iron-sulfur clusters transporter ATM1, mitochondrial
   ATP [mitochondrion] + H2O [mitochondrion] + porphyrin [mitochondrion] <=> ADP [mitochondrion] + H+ [mitochondrion] + phosphate [mitochondrion] + porphyrin [cytoplasm]
   Genes: ODQ68824.1 or ODQ68962.1 or ODQ69724.1 or ODQ69775.1 or ODQ70328.1 or ODQ71200.1 or ODQ71422.1 or ODQ72091.1 or ODQ72155.1 or ODQ73035.1 or ODQ73236.1 or ODQ73944.1 or ODQ73974.1 or ODQ74142.1 or ODQ75369.1 or ODQ75385.1
   Note: Included by getModelFromHomology

590. L-Rhamnose transport
   L-Rhamnose [extracellular] <=> L-Rhamnose [cytoplasm]

591. lactose transport
   lactose [extracellular] <=> lactose [cytoplasm]

592. levoglucosan transport
   levoglucosan [extracellular] <=> levoglucosan [cytoplasm]

593. fatty acyl-CoA transport via ABC system (C18:3)
   linolenoyl-CoA [cytoplasm] + ATP [cytoplasm] + H2O [cytoplasm] => linolenoyl-CoA [peroxisome] + ADP [cytoplasm] + H+ [cytoplasm] + phosphate [cytoplasm]
   Note: Modeling reaction required for intercellular transport, gene unknown

594. 1-monoglyceride (16:0) transport, ER membrane-lipid particle
   1-monoglyceride (16:0) [endoplasmic reticulum membrane] <=> 1-monoglyceride (16:0) [lipid particle]

595. 1-monoglyceride (18:0) transport, ER membrane-lipid particle
   1-monoglyceride (18:0) [endoplasmic reticulum membrane] <=> 1-monoglyceride (18:0) [lipid particle]

596. 1-monoglyceride (16:0) transport, ER membrane-vacuolar membrane
   1-monoglyceride (16:0) [endoplasmic reticulum membrane] <=> 1-monoglyceride (16:0) [vacuolar membrane]

597. 1-monoglyceride (18:0) transport, ER membrane-vacuolar membrane
   1-monoglyceride (18:0) [endoplasmic reticulum membrane] <=> 1-monoglyceride (18:0) [vacuolar membrane]

598. 1-phosphatidyl-1D-myo-inositol (1-16:0, 2-18:1) transport, ER membrane-cytoplasm
   1-phosphatidyl-1D-myo-inositol (1-16:0, 2-18:1) [endoplasmic reticulum membrane] <=> 1-phosphatidyl-1D-myo-inositol (1-16:0, 2-18:1) [cytoplasm]

599. 1-phosphatidyl-1D-myo-inositol (1-16:0, 2-18:2) transport, ER membrane-cytoplasm
   1-phosphatidyl-1D-myo-inositol (1-16:0, 2-18:2) [endoplasmic reticulum membrane] <=> 1-phosphatidyl-1D-myo-inositol (1-16:0, 2-18:2) [cytoplasm]

600. 1-phosphatidyl-1D-myo-inositol (1-16:0, 2-18:3) transport, ER membrane-cytoplasm
   1-phosphatidyl-1D-myo-inositol (1-16:0, 2-18:3) [endoplasmic reticulum membrane] <=> 1-phosphatidyl-1D-myo-inositol (1-16:0, 2-18:3) [cytoplasm]

601. 1-phosphatidyl-1D-myo-inositol (1-18:0, 2-18:1) transport, ER membrane-cytoplasm
   1-phosphatidyl-1D-myo-inositol (1-18:0, 2-18:1) [endoplasmic reticulum membrane] <=> 1-phosphatidyl-1D-myo-inositol (1-18:0, 2-18:1) [cytoplasm]

602. 1-phosphatidyl-1D-myo-inositol (1-18:0, 2-18:2) transport, ER membrane-cytoplasm
   1-phosphatidyl-1D-myo-inositol (1-18:0, 2-18:2) [endoplasmic reticulum membrane] <=> 1-phosphatidyl-1D-myo-inositol (1-18:0, 2-18:2) [cytoplasm]

603. 1-phosphatidyl-1D-myo-inositol (1-18:0, 2-18:3) transport, ER membrane-cytoplasm
   1-phosphatidyl-1D-myo-inositol (1-18:0, 2-18:3) [endoplasmic reticulum membrane] <=> 1-phosphatidyl-1D-myo-inositol (1-18:0, 2-18:3) [cytoplasm]

604. 1-phosphatidyl-1D-myo-inositol (1-16:0, 2-18:2) transport, ER membrane-cell envelope
   1-phosphatidyl-1D-myo-inositol (1-16:0, 2-18:2) [endoplasmic reticulum membrane] <=> 1-phosphatidyl-1D-myo-inositol (1-16:0, 2-18:2) [cell envelope]

605. 1-phosphatidyl-1D-myo-inositol (1-16:0, 2-18:3) transport, ER membrane-cell envelope
   1-phosphatidyl-1D-myo-inositol (1-16:0, 2-18:3) [endoplasmic reticulum membrane] <=> 1-phosphatidyl-1D-myo-inositol (1-16:0, 2-18:3) [cell envelope]

606. 1-phosphatidyl-1D-myo-inositol (1-18:0, 2-18:2) transport, ER membrane-cell envelope
   1-phosphatidyl-1D-myo-inositol (1-18:0, 2-18:2) [endoplasmic reticulum membrane] <=> 1-phosphatidyl-1D-myo-inositol (1-18:0, 2-18:2) [cell envelope]

607. 1-phosphatidyl-1D-myo-inositol (1-18:0, 2-18:3) transport, ER membrane-cell envelope
   1-phosphatidyl-1D-myo-inositol (1-18:0, 2-18:3) [endoplasmic reticulum membrane] <=> 1-phosphatidyl-1D-myo-inositol (1-18:0, 2-18:3) [cell envelope]

608. 1-phosphatidyl-1D-myo-inositol (1-16:0, 2-18:2) transport, ER membrane-Golgi membrane
   1-phosphatidyl-1D-myo-inositol (1-16:0, 2-18:2) [endoplasmic reticulum membrane] <=> 1-phosphatidyl-1D-myo-inositol (1-16:0, 2-18:2) [Golgi membrane]

609. IPC synthase (PI (1-16:0, 2-18:2) ceramide-1 (C24))
   1-phosphatidyl-1D-myo-inositol (1-16:0, 2-18:2) [Golgi membrane] + ceramide-1 (C24) [Golgi] => diglyceride (1-16:0, 2-18:2) [Golgi membrane] + inositol-P-ceramide A (C24) [Golgi]
   Genes: ODQ72194.1 and ODQ75467.1

610. diglyceride (1-16:0, 2-18:2) transport, ER membrane-Golgi membrane
   diglyceride (1-16:0, 2-18:2) [endoplasmic reticulum membrane] <=> diglyceride (1-16:0, 2-18:2) [Golgi membrane]

611. IPC synthase (PI (1-16:0, 2-18:2) ceramide-1 (C26))
   1-phosphatidyl-1D-myo-inositol (1-16:0, 2-18:2) [Golgi membrane] + ceramide-1 (C26) [Golgi] => diglyceride (1-16:0, 2-18:2) [Golgi membrane] + inositol-P-ceramide A (C26) [Golgi]
   Genes: ODQ72194.1 and ODQ75467.1

612. 1-phosphatidyl-1D-myo-inositol (1-16:0, 2-18:3) transport, ER membrane-Golgi membrane
   1-phosphatidyl-1D-myo-inositol (1-16:0, 2-18:3) [endoplasmic reticulum membrane] <=> 1-phosphatidyl-1D-myo-inositol (1-16:0, 2-18:3) [Golgi membrane]

613. IPC synthase (PI (1-16:0, 2-18:3) ceramide-1 (C24))
   1-phosphatidyl-1D-myo-inositol (1-16:0, 2-18:3) [Golgi membrane] + ceramide-1 (C24) [Golgi] => diglyceride (1-16:0, 2-18:3) [Golgi membrane] + inositol-P-ceramide A (C24) [Golgi]
   Genes: ODQ72194.1 and ODQ75467.1

614. diglyceride (1-16:0, 2-18:3) transport, ER membrane-Golgi membrane
   diglyceride (1-16:0, 2-18:3) [endoplasmic reticulum membrane] <=> diglyceride (1-16:0, 2-18:3) [Golgi membrane]

615. IPC synthase (PI (1-16:0, 2-18:3) ceramide-1 (C26))
   1-phosphatidyl-1D-myo-inositol (1-16:0, 2-18:3) [Golgi membrane] + ceramide-1 (C26) [Golgi] => diglyceride (1-16:0, 2-18:3) [Golgi membrane] + inositol-P-ceramide A (C26) [Golgi]
   Genes: ODQ72194.1 and ODQ75467.1

616. 1-phosphatidyl-1D-myo-inositol (1-18:0, 2-18:2) transport, ER membrane-Golgi membrane
   1-phosphatidyl-1D-myo-inositol (1-18:0, 2-18:2) [endoplasmic reticulum membrane] <=> 1-phosphatidyl-1D-myo-inositol (1-18:0, 2-18:2) [Golgi membrane]

617. IPC synthase (PI (1-18:0, 2-18:2) ceramide-1 (C24))
   1-phosphatidyl-1D-myo-inositol (1-18:0, 2-18:2) [Golgi membrane] + ceramide-1 (C24) [Golgi] => diglyceride (1-18:0, 2-18:2) [Golgi membrane] + inositol-P-ceramide A (C24) [Golgi]
   Genes: ODQ72194.1 and ODQ75467.1

618. diglyceride (1-18:0, 2-18:2) transport, ER membrane-Golgi membrane
   diglyceride (1-18:0, 2-18:2) [endoplasmic reticulum membrane] <=> diglyceride (1-18:0, 2-18:2) [Golgi membrane]

619. IPC synthase (PI (1-18:0, 2-18:2) ceramide-1 (C26))
   1-phosphatidyl-1D-myo-inositol (1-18:0, 2-18:2) [Golgi membrane] + ceramide-1 (C26) [Golgi] => diglyceride (1-18:0, 2-18:2) [Golgi membrane] + inositol-P-ceramide A (C26) [Golgi]
   Genes: ODQ72194.1 and ODQ75467.1

620. 1-phosphatidyl-1D-myo-inositol (1-18:0, 2-18:3) transport, ER membrane-Golgi membrane
   1-phosphatidyl-1D-myo-inositol (1-18:0, 2-18:3) [endoplasmic reticulum membrane] <=> 1-phosphatidyl-1D-myo-inositol (1-18:0, 2-18:3) [Golgi membrane]

621. IPC synthase (PI (1-18:0, 2-18:3) ceramide-1 (C24))
   1-phosphatidyl-1D-myo-inositol (1-18:0, 2-18:3) [Golgi membrane] + ceramide-1 (C24) [Golgi] => diglyceride (1-18:0, 2-18:3) [Golgi membrane] + inositol-P-ceramide A (C24) [Golgi]
   Genes: ODQ72194.1 and ODQ75467.1

622. diglyceride (1-18:0, 2-18:3) transport, ER membrane-Golgi membrane
   diglyceride (1-18:0, 2-18:3) [endoplasmic reticulum membrane] <=> diglyceride (1-18:0, 2-18:3) [Golgi membrane]

623. IPC synthase (PI (1-18:0, 2-18:3) ceramide-1 (C26))
   1-phosphatidyl-1D-myo-inositol (1-18:0, 2-18:3) [Golgi membrane] + ceramide-1 (C26) [Golgi] => diglyceride (1-18:0, 2-18:3) [Golgi membrane] + inositol-P-ceramide A (C26) [Golgi]
   Genes: ODQ72194.1 and ODQ75467.1

624. 1-phosphatidyl-1D-myo-inositol (1-16:0, 2-18:2) transport, ER membrane-nucleus
   1-phosphatidyl-1D-myo-inositol (1-16:0, 2-18:2) [endoplasmic reticulum membrane] <=> 1-phosphatidyl-1D-myo-inositol (1-16:0, 2-18:2) [nucleus]

625. 1-phosphatidyl-1D-myo-inositol (1-16:0, 2-18:3) transport, ER membrane-nucleus
   1-phosphatidyl-1D-myo-inositol (1-16:0, 2-18:3) [endoplasmic reticulum membrane] <=> 1-phosphatidyl-1D-myo-inositol (1-16:0, 2-18:3) [nucleus]

626. 1-phosphatidyl-1D-myo-inositol (1-18:0, 2-18:2) transport, ER membrane-nucleus
   1-phosphatidyl-1D-myo-inositol (1-18:0, 2-18:2) [endoplasmic reticulum membrane] <=> 1-phosphatidyl-1D-myo-inositol (1-18:0, 2-18:2) [nucleus]

627. 1-phosphatidyl-1D-myo-inositol (1-18:0, 2-18:3) transport, ER membrane-nucleus
   1-phosphatidyl-1D-myo-inositol (1-18:0, 2-18:3) [endoplasmic reticulum membrane] <=> 1-phosphatidyl-1D-myo-inositol (1-18:0, 2-18:3) [nucleus]

628. 1-phosphatidyl-1D-myo-inositol (1-16:0, 2-18:2) transport, ER membrane-vacuolar membrane
   1-phosphatidyl-1D-myo-inositol (1-16:0, 2-18:2) [endoplasmic reticulum membrane] <=> 1-phosphatidyl-1D-myo-inositol (1-16:0, 2-18:2) [vacuolar membrane]

629. 1-phosphatidyl-1D-myo-inositol (1-16:0, 2-18:3) transport, ER membrane-vacuolar membrane
   1-phosphatidyl-1D-myo-inositol (1-16:0, 2-18:3) [endoplasmic reticulum membrane] <=> 1-phosphatidyl-1D-myo-inositol (1-16:0, 2-18:3) [vacuolar membrane]

630. 1-phosphatidyl-1D-myo-inositol (1-18:0, 2-18:2) transport, ER membrane-vacuolar membrane
   1-phosphatidyl-1D-myo-inositol (1-18:0, 2-18:2) [endoplasmic reticulum membrane] <=> 1-phosphatidyl-1D-myo-inositol (1-18:0, 2-18:2) [vacuolar membrane]

631. 1-phosphatidyl-1D-myo-inositol (1-18:0, 2-18:3) transport, ER membrane-vacuolar membrane
   1-phosphatidyl-1D-myo-inositol (1-18:0, 2-18:3) [endoplasmic reticulum membrane] <=> 1-phosphatidyl-1D-myo-inositol (1-18:0, 2-18:3) [vacuolar membrane]

632. 1-phosphatidyl-1D-myo-inositol 3,5-bisphosphate (1-16:0, 2-18:2) transport, vacuolar membrane-cytoplasm
   1-phosphatidyl-1D-myo-inositol 3,5-bisphosphate (1-16:0, 2-18:2) [vacuolar membrane] <=> 1-phosphatidyl-1D-myo-inositol 3,5-bisphosphate (1-16:0, 2-18:2) [cytoplasm]

633. 1-phosphatidyl-1D-myo-inositol 3,5-bisphosphate (1-16:0, 2-18:3) transport, vacuolar membrane-cytoplasm
   1-phosphatidyl-1D-myo-inositol 3,5-bisphosphate (1-16:0, 2-18:3) [vacuolar membrane] <=> 1-phosphatidyl-1D-myo-inositol 3,5-bisphosphate (1-16:0, 2-18:3) [cytoplasm]

634. 1-phosphatidyl-1D-myo-inositol 3,5-bisphosphate (1-18:0, 2-18:2) transport, vacuolar membrane-cytoplasm
   1-phosphatidyl-1D-myo-inositol 3,5-bisphosphate (1-18:0, 2-18:2) [vacuolar membrane] <=> 1-phosphatidyl-1D-myo-inositol 3,5-bisphosphate (1-18:0, 2-18:2) [cytoplasm]

635. 1-phosphatidyl-1D-myo-inositol 3,5-bisphosphate (1-18:0, 2-18:3) transport, vacuolar membrane-cytoplasm
   1-phosphatidyl-1D-myo-inositol 3,5-bisphosphate (1-18:0, 2-18:3) [vacuolar membrane] <=> 1-phosphatidyl-1D-myo-inositol 3,5-bisphosphate (1-18:0, 2-18:3) [cytoplasm]

636. 1-phosphatidyl-1D-myo-inositol 3,5-bisphosphate (1-16:0, 2-18:2) transport, vacuolar membrane-cell envelope
   1-phosphatidyl-1D-myo-inositol 3,5-bisphosphate (1-16:0, 2-18:2) [vacuolar membrane] <=> 1-phosphatidyl-1D-myo-inositol 3,5-bisphosphate (1-16:0, 2-18:2) [cell envelope]

637. 1-phosphatidyl-1D-myo-inositol 3,5-bisphosphate (1-16:0, 2-18:3) transport, vacuolar membrane-cell envelope
   1-phosphatidyl-1D-myo-inositol 3,5-bisphosphate (1-16:0, 2-18:3) [vacuolar membrane] <=> 1-phosphatidyl-1D-myo-inositol 3,5-bisphosphate (1-16:0, 2-18:3) [cell envelope]

638. 1-phosphatidyl-1D-myo-inositol 3,5-bisphosphate (1-18:0, 2-18:2) transport, vacuolar membrane-cell envelope
   1-phosphatidyl-1D-myo-inositol 3,5-bisphosphate (1-18:0, 2-18:2) [vacuolar membrane] <=> 1-phosphatidyl-1D-myo-inositol 3,5-bisphosphate (1-18:0, 2-18:2) [cell envelope]

639. 1-phosphatidyl-1D-myo-inositol 3,5-bisphosphate (1-18:0, 2-18:3) transport, vacuolar membrane-cell envelope
   1-phosphatidyl-1D-myo-inositol 3,5-bisphosphate (1-18:0, 2-18:3) [vacuolar membrane] <=> 1-phosphatidyl-1D-myo-inositol 3,5-bisphosphate (1-18:0, 2-18:3) [cell envelope]

640. 1-phosphatidyl-1D-myo-inositol 3-phosphate (1-16:0, 2-18:1) transport, vacuolar membrane-endoplasmic reticulum membrane
   1-phosphatidyl-1D-myo-inositol 3-phosphate (1-16:0, 2-18:1) [vacuolar membrane] <=> 1-phosphatidyl-1D-myo-inositol 3-phosphate (1-16:0, 2-18:1) [endoplasmic reticulum membrane]

641. 1-phosphatidyl-1D-myo-inositol 3-phosphate (1-16:0, 2-18:2) transport, vacuolar membrane-endoplasmic reticulum membrane
   1-phosphatidyl-1D-myo-inositol 3-phosphate (1-16:0, 2-18:2) [vacuolar membrane] <=> 1-phosphatidyl-1D-myo-inositol 3-phosphate (1-16:0, 2-18:2) [endoplasmic reticulum membrane]

642. 1-phosphatidyl-1D-myo-inositol 3-phosphate (1-16:0, 2-18:3) transport, vacuolar membrane-endoplasmic reticulum membrane
   1-phosphatidyl-1D-myo-inositol 3-phosphate (1-16:0, 2-18:3) [vacuolar membrane] <=> 1-phosphatidyl-1D-myo-inositol 3-phosphate (1-16:0, 2-18:3) [endoplasmic reticulum membrane]

643. 1-phosphatidyl-1D-myo-inositol 3-phosphate (1-18:0, 2-18:1) transport, vacuolar membrane-endoplasmic reticulum membrane
   1-phosphatidyl-1D-myo-inositol 3-phosphate (1-18:0, 2-18:1) [vacuolar membrane] <=> 1-phosphatidyl-1D-myo-inositol 3-phosphate (1-18:0, 2-18:1) [endoplasmic reticulum membrane]

644. 1-phosphatidyl-1D-myo-inositol 3-phosphate (1-18:0, 2-18:2) transport, vacuolar membrane-endoplasmic reticulum membrane
   1-phosphatidyl-1D-myo-inositol 3-phosphate (1-18:0, 2-18:2) [vacuolar membrane] <=> 1-phosphatidyl-1D-myo-inositol 3-phosphate (1-18:0, 2-18:2) [endoplasmic reticulum membrane]

645. 1-phosphatidyl-1D-myo-inositol 3-phosphate (1-18:0, 2-18:3) transport, vacuolar membrane-endoplasmic reticulum membrane
   1-phosphatidyl-1D-myo-inositol 3-phosphate (1-18:0, 2-18:3) [vacuolar membrane] <=> 1-phosphatidyl-1D-myo-inositol 3-phosphate (1-18:0, 2-18:3) [endoplasmic reticulum membrane]

646. 1-phosphatidyl-1D-myo-inositol 3-phosphate (1-16:0, 2-18:2) transport, vacuolar membrane-Golgi membrane
   1-phosphatidyl-1D-myo-inositol 3-phosphate (1-16:0, 2-18:2) [vacuolar membrane] <=> 1-phosphatidyl-1D-myo-inositol 3-phosphate (1-16:0, 2-18:2) [Golgi membrane]

647. 1-phosphatidyl-1D-myo-inositol 3-phosphate (1-16:0, 2-18:3) transport, vacuolar membrane-Golgi membrane
   1-phosphatidyl-1D-myo-inositol 3-phosphate (1-16:0, 2-18:3) [vacuolar membrane] <=> 1-phosphatidyl-1D-myo-inositol 3-phosphate (1-16:0, 2-18:3) [Golgi membrane]

648. 1-phosphatidyl-1D-myo-inositol 3-phosphate (1-18:0, 2-18:2) transport, vacuolar membrane-Golgi membrane
   1-phosphatidyl-1D-myo-inositol 3-phosphate (1-18:0, 2-18:2) [vacuolar membrane] <=> 1-phosphatidyl-1D-myo-inositol 3-phosphate (1-18:0, 2-18:2) [Golgi membrane]

649. 1-phosphatidyl-1D-myo-inositol 3-phosphate (1-18:0, 2-18:3) transport, vacuolar membrane-Golgi membrane
   1-phosphatidyl-1D-myo-inositol 3-phosphate (1-18:0, 2-18:3) [vacuolar membrane] <=> 1-phosphatidyl-1D-myo-inositol 3-phosphate (1-18:0, 2-18:3) [Golgi membrane]

650. 1-phosphatidyl-1D-myo-inositol 4,5-bisphosphate (1-16:0, 2-18:1) transport, cytoplasm-cell envelope
   1-phosphatidyl-1D-myo-inositol 4,5-bisphosphate (1-16:0, 2-18:1) [cytoplasm] <=> 1-phosphatidyl-1D-myo-inositol 4,5-bisphosphate (1-16:0, 2-18:1) [cell envelope]

651. 1-phosphatidyl-1D-myo-inositol 4,5-bisphosphate (1-16:0, 2-18:2) transport, cytoplasm-cell envelope
   1-phosphatidyl-1D-myo-inositol 4,5-bisphosphate (1-16:0, 2-18:2) [cytoplasm] <=> 1-phosphatidyl-1D-myo-inositol 4,5-bisphosphate (1-16:0, 2-18:2) [cell envelope]

652. 1-phosphatidyl-1D-myo-inositol 4,5-bisphosphate (1-16:0, 2-18:3) transport, cytoplasm-cell envelope
   1-phosphatidyl-1D-myo-inositol 4,5-bisphosphate (1-16:0, 2-18:3) [cytoplasm] <=> 1-phosphatidyl-1D-myo-inositol 4,5-bisphosphate (1-16:0, 2-18:3) [cell envelope]

653. 1-phosphatidyl-1D-myo-inositol 4,5-bisphosphate (1-18:0, 2-18:1) transport, cytoplasm-cell envelope
   1-phosphatidyl-1D-myo-inositol 4,5-bisphosphate (1-18:0, 2-18:1) [cytoplasm] <=> 1-phosphatidyl-1D-myo-inositol 4,5-bisphosphate (1-18:0, 2-18:1) [cell envelope]

654. 1-phosphatidyl-1D-myo-inositol 4,5-bisphosphate (1-18:0, 2-18:2) transport, cytoplasm-cell envelope
   1-phosphatidyl-1D-myo-inositol 4,5-bisphosphate (1-18:0, 2-18:2) [cytoplasm] <=> 1-phosphatidyl-1D-myo-inositol 4,5-bisphosphate (1-18:0, 2-18:2) [cell envelope]

655. 1-phosphatidyl-1D-myo-inositol 4,5-bisphosphate (1-18:0, 2-18:3) transport, cytoplasm-cell envelope
   1-phosphatidyl-1D-myo-inositol 4,5-bisphosphate (1-18:0, 2-18:3) [cytoplasm] <=> 1-phosphatidyl-1D-myo-inositol 4,5-bisphosphate (1-18:0, 2-18:3) [cell envelope]

656. 1-phosphatidyl-1D-myo-inositol 4,5-bisphosphate (1-16:0, 2-18:1) transport, cytoplasm-endoplasmic reticulum membrane
   1-phosphatidyl-1D-myo-inositol 4,5-bisphosphate (1-16:0, 2-18:1) [cytoplasm] <=> 1-phosphatidyl-1D-myo-inositol 4,5-bisphosphate (1-16:0, 2-18:1) [endoplasmic reticulum membrane]

657. 1-phosphatidyl-1D-myo-inositol 4,5-bisphosphate (1-16:0, 2-18:2) transport, cytoplasm-endoplasmic reticulum membrane
   1-phosphatidyl-1D-myo-inositol 4,5-bisphosphate (1-16:0, 2-18:2) [cytoplasm] <=> 1-phosphatidyl-1D-myo-inositol 4,5-bisphosphate (1-16:0, 2-18:2) [endoplasmic reticulum membrane]

658. 1-phosphatidyl-1D-myo-inositol 4,5-bisphosphate (1-16:0, 2-18:3) transport, cytoplasm-endoplasmic reticulum membrane
   1-phosphatidyl-1D-myo-inositol 4,5-bisphosphate (1-16:0, 2-18:3) [cytoplasm] <=> 1-phosphatidyl-1D-myo-inositol 4,5-bisphosphate (1-16:0, 2-18:3) [endoplasmic reticulum membrane]

659. 1-phosphatidyl-1D-myo-inositol 4,5-bisphosphate (1-18:0, 2-18:1) transport, cytoplasm-endoplasmic reticulum membrane
   1-phosphatidyl-1D-myo-inositol 4,5-bisphosphate (1-18:0, 2-18:1) [cytoplasm] <=> 1-phosphatidyl-1D-myo-inositol 4,5-bisphosphate (1-18:0, 2-18:1) [endoplasmic reticulum membrane]

660. 1-phosphatidyl-1D-myo-inositol 4,5-bisphosphate (1-18:0, 2-18:2) transport, cytoplasm-endoplasmic reticulum membrane
   1-phosphatidyl-1D-myo-inositol 4,5-bisphosphate (1-18:0, 2-18:2) [cytoplasm] <=> 1-phosphatidyl-1D-myo-inositol 4,5-bisphosphate (1-18:0, 2-18:2) [endoplasmic reticulum membrane]

661. 1-phosphatidyl-1D-myo-inositol 4,5-bisphosphate (1-18:0, 2-18:3) transport, cytoplasm-endoplasmic reticulum membrane
   1-phosphatidyl-1D-myo-inositol 4,5-bisphosphate (1-18:0, 2-18:3) [cytoplasm] <=> 1-phosphatidyl-1D-myo-inositol 4,5-bisphosphate (1-18:0, 2-18:3) [endoplasmic reticulum membrane]

662. 1-phosphatidyl-1D-myo-inositol 4,5-bisphosphate (1-16:0, 2-18:1) transport, cytoplasm-nucleus
   1-phosphatidyl-1D-myo-inositol 4,5-bisphosphate (1-16:0, 2-18:1) [cytoplasm] <=> 1-phosphatidyl-1D-myo-inositol 4,5-bisphosphate (1-16:0, 2-18:1) [nucleus]

663. 1-phosphatidyl-1D-myo-inositol 4,5-bisphosphate (1-16:0, 2-18:2) transport, cytoplasm-nucleus
   1-phosphatidyl-1D-myo-inositol 4,5-bisphosphate (1-16:0, 2-18:2) [cytoplasm] <=> 1-phosphatidyl-1D-myo-inositol 4,5-bisphosphate (1-16:0, 2-18:2) [nucleus]

664. 1-phosphatidyl-1D-myo-inositol 4,5-bisphosphate (1-16:0, 2-18:3) transport, cytoplasm-nucleus
   1-phosphatidyl-1D-myo-inositol 4,5-bisphosphate (1-16:0, 2-18:3) [cytoplasm] <=> 1-phosphatidyl-1D-myo-inositol 4,5-bisphosphate (1-16:0, 2-18:3) [nucleus]

665. 1-phosphatidyl-1D-myo-inositol 4,5-bisphosphate (1-18:0, 2-18:1) transport, cytoplasm-nucleus
   1-phosphatidyl-1D-myo-inositol 4,5-bisphosphate (1-18:0, 2-18:1) [cytoplasm] <=> 1-phosphatidyl-1D-myo-inositol 4,5-bisphosphate (1-18:0, 2-18:1) [nucleus]

666. 1-phosphatidyl-1D-myo-inositol 4,5-bisphosphate (1-18:0, 2-18:2) transport, cytoplasm-nucleus
   1-phosphatidyl-1D-myo-inositol 4,5-bisphosphate (1-18:0, 2-18:2) [cytoplasm] <=> 1-phosphatidyl-1D-myo-inositol 4,5-bisphosphate (1-18:0, 2-18:2) [nucleus]

667. 1-phosphatidyl-1D-myo-inositol 4,5-bisphosphate (1-18:0, 2-18:3) transport, cytoplasm-nucleus
   1-phosphatidyl-1D-myo-inositol 4,5-bisphosphate (1-18:0, 2-18:3) [cytoplasm] <=> 1-phosphatidyl-1D-myo-inositol 4,5-bisphosphate (1-18:0, 2-18:3) [nucleus]

668. 1-phosphatidyl-1D-myo-inositol 4-phosphate (1-16:0, 2-18:2) transport, cell envelope-cytoplasm
   1-phosphatidyl-1D-myo-inositol 4-phosphate (1-16:0, 2-18:2) [cell envelope] <=> 1-phosphatidyl-1D-myo-inositol 4-phosphate (1-16:0, 2-18:2) [cytoplasm]

669. 1-phosphatidyl-1D-myo-inositol 4-phosphate (1-16:0, 2-18:3) transport, cell envelope-cytoplasm
   1-phosphatidyl-1D-myo-inositol 4-phosphate (1-16:0, 2-18:3) [cell envelope] <=> 1-phosphatidyl-1D-myo-inositol 4-phosphate (1-16:0, 2-18:3) [cytoplasm]

670. 1-phosphatidyl-1D-myo-inositol 4-phosphate (1-18:0, 2-18:2) transport, cell envelope-cytoplasm
   1-phosphatidyl-1D-myo-inositol 4-phosphate (1-18:0, 2-18:2) [cell envelope] <=> 1-phosphatidyl-1D-myo-inositol 4-phosphate (1-18:0, 2-18:2) [cytoplasm]